De Novo Triacylglycerol Biosynthesis TG(20:1(11Z)/22:5(7Z,10Z,13Z,16Z,19Z)/20:3(8Z,11Z,14Z)) (PW142652)

Organism: Mus musculus
Category: Metabolic
Propagated by homology from PW035403

Summary:
A triglyceride (TG, triacylglycerol, TAG, or triacylglyceride) is an ester derived from glycerol and three fatty acids. Triglycerides are the main constituents of body fat in humans and other animals, as well as vegetable fat. They are also present in the blood to enable the bidirectional transference of adipose fat and blood glucose from the liver, and are a major component of human skin oils. (Wikipedia) De novo biosynthesis of triglycerides is also known as the phosphatidic acid pathway, and it is mainly associated with the liver and adipose tissue. All membrane-localized enzymes are coloured dark green in the image. First, dihydroxyacetone phosphate (or glycerone phosphate) from glycolysis is used by the cytosolic enzyme glycerol-3-phosphate dehydrogenase [NAD(+)] to synthesize sn-glycerol 3-phosphate. Second, the mitochondrial outer membrane enzyme glycerol-3-phosphate acyltransferase esterifies an acyl-group to the sn-1 position of sn-glycerol 3-phosphate to form 1-acyl-sn-glycerol 3-phosphate (lysophosphatidic acid or LPA). The next three steps are localized to the endoplasmic reticulum membrane. The enzyme 1-acyl-sn-glycerol-3-phosphate acyltransferase converts LPA into phosphatidic acid (1,2-diacyl-sn-glycerol 3-phosphate) by esterifying an acyl-group to the sn-2 position of the glycerol backbone. Next, magnesium-dependent phosphatidate phosphatase catalyzes the conversion of phosphatidic acid into diacylglycerol. Last, the enzyme diacylglycerol O-acyltransferase synthesizes triacylglycerol from diacylglycerol and a fatty acyl-CoA.

Reactions among these elements:
1. Dihydroxyacetone phosphate + NADH => Glycerol 3-phosphate + NAD; enzyme: Glycerol-3-phosphate dehydrogenase [NAD(+)], cytoplasmic (Gpd1)
2. Gondoyl-CoA + Glycerol 3-phosphate => Coenzyme A + LysoPA(20:1(11Z)/0:0); enzyme: Glycerol-3-phosphate acyltransferase (Gpam)
3. LysoPA(20:1(11Z)/0:0) + Clupanodonoyl-CoA => Coenzyme A + PA(20:1(11Z)/22:5(7Z,10Z,13Z,16Z,19Z)); enzyme: 1-Acyl-sn-glycerol-3-phosphate acyltransferase (Agpat2)
4. PA(20:1(11Z)/22:5(7Z,10Z,13Z,16Z,19Z)) + Water => DG(20:1(11Z)/22:5(7Z,10Z,13Z,16Z,19Z)/0:0) + Phosphate; enzyme: Phosphatidate phosphatase (Lpin1)
5. DG(20:1(11Z)/22:5(7Z,10Z,13Z,16Z,19Z)/0:0) + Dihomo-γ-Linolenoyl-CoA => TG(20:1(11Z)/22:5(7Z,10Z,13Z,16Z,19Z)/20:3(8Z,11Z,14Z)) + Coenzyme A; enzyme: Diacylglycerol O-acyltransferase

Proteins:
Glycerol-3-phosphate dehydrogenase [NAD(+)], cytoplasmic (Gpd1, P13707); Glycerol-3-phosphate dehydrogenase [NAD(+)], cytoplasmic (Gpd1, Q5DTS5); Glycerol-3-phosphate acyltransferase; 1-acyl-sn-glycerol-3-phosphate acyltransferase

Genes in the diagram:
Gpam, Agpat1, Lpin1, Dgat1

Metabolites:
Clupanodonoyl-CoA; Coenzyme A; DG(20:1(11Z)/22:5(7Z,10Z,13Z,16Z,19Z)/0:0); Dihomo-γ-Linolenoyl-CoA; Dihydroxyacetone phosphate; Glycerol 3-phosphate; Gondoyl-CoA; Hydrogen Ion; LysoPA(20:1(11Z)/0:0); NAD; NADH; PA(20:1(11Z)/22:5(7Z,10Z,13Z,16Z,19Z)); Phosphate; TG(20:1(11Z)/22:5(7Z,10Z,13Z,16Z,19Z)/20:3(8Z,11Z,14Z)); Water